Pathway: Chloroalkane and chloroalkene degradation - Azospirillum brasilense Sp 7
KEGG pathway abf00625
Organism: Azospirillum brasilense Sp 7 (Prokaryotes > Bacteria > Alphaproteobacteria > Azospirillum)
The steps and any description are KEGG's general ones. This genome's genes are matched to them by orthology.
Class: Metabolism > Xenobiotics biodegradation and metabolism

Reactions
  2-Chloroethanol => Chloroacetaldehyde. 2-Chloroethanol + 2 Ferricytochrome c <=> Chloroacetaldehyde + 2 Ferrocytochrome c + 2 H+ (R05285, EC 1.1.2.8). Catalysed by alcohol dehydrogenase (cytochrome c): AMK58_03515.
  Chloroacetaldehyde => Chloroacetic acid. Chloroacetaldehyde + NAD+ + H2O <=> Chloroacetic acid + NADH + H+ (R05286, EC 1.2.1.3). Catalysed by aldehyde dehydrogenase (NAD+): AMK58_27160, AMK58_28055.
  Chloroacetic acid => Glycolate. Chloroacetic acid + H2O <=> Glycolate + Hydrochloric acid (R05287, EC 3.8.1.3). Catalysed by haloacetate dehalogenase: AMK58_11805.
  trans-3-Chloro-2-propene-1-ol => trans-3-Chloroallyl aldehyde. trans-3-Chloro-2-propene-1-ol + NAD+ <=> trans-3-Chloroallyl aldehyde + NADH + H+ (R05233, EC 1.1.1.1). Catalysed by S-(hydroxymethyl)glutathione dehydrogenase / alcohol dehydrogenase: AMK58_15110; acetaldehyde dehydrogenase / alcohol dehydrogenase: AMK58_25455; alcohol dehydrogenase, propanol-preferring: AMK58_28160.
  trans-3-Chloroallyl aldehyde => trans-3-Chloroacrylic acid. trans-3-Chloroallyl aldehyde + H2O <=> trans-3-Chloroacrylic acid + 2 H+ (R05237, EC 1.2.1.3). Catalysed by aldehyde dehydrogenase (NAD+): AMK58_27160, AMK58_28055.
  cis-3-Chloro-2-propene-1-ol => cis-3-Chloroallyl aldehyde. cis-3-Chloro-2-propene-1-ol + NAD+ <=> cis-3-Chloroallyl aldehyde + NADH + H+ (R05234, EC 1.1.1.1). Catalysed by S-(hydroxymethyl)glutathione dehydrogenase / alcohol dehydrogenase: AMK58_15110; acetaldehyde dehydrogenase / alcohol dehydrogenase: AMK58_25455; alcohol dehydrogenase, propanol-preferring: AMK58_28160.
  cis-3-Chloroallyl aldehyde => cis-3-Chloroacrylic acid. cis-3-Chloroallyl aldehyde + H2O <=> cis-3-Chloroacrylic acid + 2 H+ (R05238, EC 1.2.1.3). Catalysed by aldehyde dehydrogenase (NAD+): AMK58_27160, AMK58_28055.
  Acetylene => Ethylene. Acetylene + Reduced ferredoxin + 2 H+ + ATP + H2O <=> Ethylene + Oxidized ferredoxin + ADP + Orthophosphate (R05496, EC 1.18.6.1). Catalysed by nitrogenase molybdenum-iron protein alpha chain: AMK58_04655; nitrogenase iron protein NifH: nifH (AMK58_04660); nitrogenase molybdenum-iron protein beta chain: AMK58_04650.

Other genes on the map
  AMK58_10725: 2-haloalkanoic acid dehalogenase
